One subsystem of bin36.mdl (vicru93/Community-scale-metabolic-modelling-in-AD), a genome-scale metabolic model of an organism or community that the file does not name: 13 reactions and 20 genes.
The model file names no subsystems; reactions are grouped by the subsystem or pathway that their identifiers have in BiGG, VMH, KEGG or MetaCyc, so a group may be only a fragment of its pathway.

reaction | equation | compartment | EC | gene rule | PMID
(R)-2,3-Dihydroxy-3-methylpentanoate:NADP+ oxidoreductase (isomerizing) | NADP + 2,3-Dihydroxy-3-methylvalerate <-> NADPH + H+ + (R)-3-Hydroxy-3-methyl-2-oxopentanoate | cytosol | 1.1.1.86 | bin36.fa_assembly.RAST.CDS.1363 or (bin36.fa_assembly.RAST.CDS.1363 and bin36.fa_assembly.RAST.CDS.1363_mRNA) | -
(S)-2-Aceto-2-hydroxybutanoate:NADP+ oxidoreductase (isomerizing) | 2-Aceto-2-hydroxybutanoate <-> (R)-3-Hydroxy-3-methyl-2-oxopentanoate | cytosol | 5.4.99.3, 1.1.1.86 | bin36.fa_assembly.RAST.CDS.1363 or (bin36.fa_assembly.RAST.CDS.1363 and bin36.fa_assembly.RAST.CDS.1363_mRNA) | -
3-Isopropylmalate hydro-lyase | 3-Isopropylmalate <-> H2O + 2-Isopropylmaleate | cytosol | 4.2.1.33 | bin36.fa_assembly.RAST.CDS.350_mRNA and bin36.fa_assembly.RAST.CDS.350 | -
2-Isopropylmalate hydro-lyase | 2-Isopropylmalate <-> H2O + 2-Isopropylmaleate | cytosol | 4.2.1.33 | bin36.fa_assembly.RAST.CDS.350_mRNA and bin36.fa_assembly.RAST.CDS.350 | -
3-Isopropylmalate:NAD+ oxidoreductase | NAD + 3-Isopropylmalate <-> NADH + H+ + 2-isopropyl-3-oxosuccinate | cytosol | 1.1.1.85 | bin36.fa_assembly.RAST.CDS.875 and bin36.fa_assembly.RAST.CDS.875_mRNA | -
2-Oxo-4-methyl-3-carboxypentanoate decarboxylation | H+ + 2-isopropyl-3-oxosuccinate -> CO2 + 4MOP | cytosol | - | - | -
(R)-2,3-Dihydroxy-3-methylpentanoate hydro-lyase | 2,3-Dihydroxy-3-methylvalerate -> H2O + 3MOP | cytosol | 4.2.1.9 | bin36.fa_assembly.RAST.CDS.1354 and bin36.fa_assembly.RAST.CDS.1354_mRNA and bin36.fa_assembly.RAST.CDS.1172_mRNA and bin36.fa_assembly.RAST.CDS.1172 | -
(2R,3S)-3-methylmalate:NAD+ oxidoreductase | NADH + CO2 + 2-Oxobutyrate <-> NAD + D-erythro-3-Methylmalate | cytosol | 1.1.1.85 | bin36.fa_assembly.RAST.CDS.875 and bin36.fa_assembly.RAST.CDS.875_mRNA | -
(R)-2,3-Dihydroxy-3-methylbutanoate:NADP+ oxidoreductase (isomerizing) | NADP + 2,3-Dihydroxy-isovalerate <-> NADPH + H+ + 2-Oxo-3-hydroxyisovalerate | cytosol | 1.1.1.86 | bin36.fa_assembly.RAST.CDS.1363 or (bin36.fa_assembly.RAST.CDS.1363 and bin36.fa_assembly.RAST.CDS.1363_mRNA) | -
pyruvate:2-oxobutanoate acetaldehydetransferase (decarboxylating) | Pyruvate + H+ + 2-Oxobutyrate -> CO2 + 2-Aceto-2-hydroxybutanoate | cytosol | 2.2.1.6 | bin36.fa_assembly.RAST.CDS.1360_mRNA and bin36.fa_assembly.RAST.CDS.1361 and bin36.fa_assembly.RAST.CDS.1226_mRNA and bin36.fa_assembly.RAST.CDS.1361_mRNA and bin36.fa_assembly.RAST.CDS.1226 and bin36.fa_assembly.RAST.CDS.1360 | -
pyruvate:pyruvate acetaldehydetransferase (decarboxylating) | 2 Pyruvate + H+ -> CO2 + (2S)-2-hydroxy-2-methyl-3-oxobutanoate | cytosol | 2.2.1.6, 4.1.3.18 | bin36.fa_assembly.RAST.CDS.1360_mRNA and bin36.fa_assembly.RAST.CDS.1361 and bin36.fa_assembly.RAST.CDS.1226_mRNA and bin36.fa_assembly.RAST.CDS.1361_mRNA and bin36.fa_assembly.RAST.CDS.1226 and bin36.fa_assembly.RAST.CDS.1360 | -
(R)-2,3-Dihydroxy-3-methylbutanoate hydro-lyase | (2R)-2,3-dihydroxy-3-methylbutanoate -> H2O + 3-Methyl-2-oxobutanoate | cytosol | 4.2.1.9 | bin36.fa_assembly.RAST.CDS.1354 and bin36.fa_assembly.RAST.CDS.1354_mRNA and bin36.fa_assembly.RAST.CDS.1172_mRNA and bin36.fa_assembly.RAST.CDS.1172 | -
acetyl-CoA:3-methyl-2-oxobutanoate C-acetyltransferase (thioester-hydrolysing, carboxymethyl-forming) | H2O + Acetyl-CoA + 3-Methyl-2-oxobutanoate -> CoA + H+ + 2-Isopropylmalate | cytosol | 4.1.3.12, 2.3.3.13 | bin36.fa_assembly.RAST.CDS.1123_mRNA and bin36.fa_assembly.RAST.CDS.1123 and bin36.fa_assembly.RAST.CDS.1330 and bin36.fa_assembly.RAST.CDS.1330_mRNA | -

Genes: bin36.fa_assembly.RAST.CDS.1123_mRNA, bin36.fa_assembly.RAST.CDS.1123, bin36.fa_assembly.RAST.CDS.1330, bin36.fa_assembly.RAST.CDS.1330_mRNA, bin36.fa_assembly.RAST.CDS.1363, bin36.fa_assembly.RAST.CDS.1363_mRNA, bin36.fa_assembly.RAST.CDS.350_mRNA, bin36.fa_assembly.RAST.CDS.350, bin36.fa_assembly.RAST.CDS.875, bin36.fa_assembly.RAST.CDS.875_mRNA, bin36.fa_assembly.RAST.CDS.1354, bin36.fa_assembly.RAST.CDS.1354_mRNA, bin36.fa_assembly.RAST.CDS.1172_mRNA, bin36.fa_assembly.RAST.CDS.1172, bin36.fa_assembly.RAST.CDS.1360_mRNA, bin36.fa_assembly.RAST.CDS.1361, bin36.fa_assembly.RAST.CDS.1226_mRNA, bin36.fa_assembly.RAST.CDS.1361_mRNA, bin36.fa_assembly.RAST.CDS.1226, bin36.fa_assembly.RAST.CDS.1360

Subsystem: Valine, leucine and isoleucine biosynthesis